Pyruvate metabolism in Helicobacter pylori Hp H 16
Subsystem of AGORA2 Helicobacter pylori Hp H 16, a genome-scale metabolic model of Helicobacter pylori Hp H 16, version 2.01. It holds 9 reactions and 17 genes.
Reactions are grouped by the subsystem they have in other AGORA2 strains.

reaction | equation | compartment | EC | gene rule | PMID
ACCOACL: Acetyl-CoA:carbon-dioxide ligase (ADP-forming) | Acetyl-CoA + Carboxybiotin-carboxyl-carrier protein -> Holocarboxylase (biotin covalent bound to Lys residue of apoC) + Malonyl-CoA | cytoplasm | 6.4.1.2 | AYS25_RS05530 and AYS25_RS03965 | -
ACKr: acetate kinase | Acetate + ATP <-> Acetyl phosphate + ADP | cytoplasm | 2.7.2.1 | AYS25_RS05290 or WP_000404801.1 | -
PTAr: phosphotransacetylase | Acetyl-CoA + hydrogenphosphate <-> Acetyl phosphate + Coenzyme A | cytoplasm | 2.3.1.8 | WP_001191498.1 or AYS25_RS05295 | -
ACOAH: Acyl-CoA hydrolase | Acyl coenzyme A + Water <-> R total + Coenzyme A + 2 proton | cytoplasm | - | AYS25_RS05200 | -
ACTNR: (R)-Acetoin racemase | (R)-Acetoin <-> (S)-Acetoin | cytoplasm | - | WP_000861414.1 or AYS25_RS07225 | -
AHGDH: (S)-alpha-hydroxyglutarate dehydrogenase | Nicotinamide adenine dinucleotide + (S)-2-Hydroxyglutarate <-> 2-Oxoglutarate + proton + Nicotinamide adenine dinucleotide - reduced | cytoplasm | - | WP_000285082.1 | -
ALCD19: alcohol dehydrogenase (glycerol) | D-Glyceraldehyde + proton + Nicotinamide adenine dinucleotide - reduced <-> Glycerol + Nicotinamide adenine dinucleotide | cytoplasm | 1.1.1.1 | AYS25_RS07270 or AYS25_RS04260 | -
POR4: Pyruvate-flavodoxin oxidoreductase (EC 1.2.7.-) | Acetyl-CoA + Carbon dioxide + Reduced ferredoxin <-> Coenzyme A + Oxidized ferredoxin + proton + Pyruvate | cytoplasm | 1.2.7.1 | AYS25_RS05890 or AYS25_RS05905 or AYS25_RS05900 or AYS25_RS05895 | -
ACHBS: 2-aceto-2-hydroxybutanoate synthase | 2-Oxobutanoate + proton + Pyruvate -> (S)-2-Aceto-2-hydroxybutanoate + Carbon dioxide | cytoplasm | 2.2.1.6 | WP_001232606.1 | -